P3_H7 (Mvgnu/glyclact): Lipids
Organism: an organism or community that the file does not name
5 reactions and 5 genes.
The model file names no subsystems; reactions are grouped by the subsystem or pathway that their identifiers have in BiGG, VMH, KEGG or MetaCyc, so a group may be only a fragment of its pathway.

reaction | equation | compartment | EC | gene rule | PMID
Acetyl CoA C acyltransferase  decanoyl CoA | Acetyl-CoA + Decanoyl CoA <-> 3-Oxododecanoyl-CoA + CoA | cytosol | 2.3.1.16 | - | -
Acyl CoA dehydrogenase  2 methylbutnoyl CoA | 2 2-Methylbutanoyl-CoA + O2 -> 2 Trans-2-Methylbut-2-enoyl-CoA + 2 H2O | cytosol | 1.3.99.2 | NDCMDGGI_00084 or NDCMDGGI_01154 | -
Acyl CoA dehydrogenase  decanoyl CoA | Decanoyl CoA + NAD+ <-> Trans-Dec-2-enoyl-CoA + H+ + NADH | cytosol | 1.3.99.3 | NDCMDGGI_00084 | -
Acyl-CoA dehydrogenase (hexadecanoyl-CoA) | NAD+ + Palmitoyl-CoA (n-C16:0CoA) <-> H+ + Trans-Hexadec-2-enoyl-CoA + NADH | cytosol | - | NDCMDGGI_00084 | -
B-ketoacyl synthetase (n-C14:0) | Acetyl-CoA + 17 H+ + 6 Malonyl CoA + 12 NADPH -> 6 CO2 + 7 CoA + 5 H2O + 12 NADP+ + Tetradecanoate (n-C14:0) | cytosol | 2.3.1.41 | (NDCMDGGI_01041 and NDCMDGGI_02039) or (NDCMDGGI_00431 and NDCMDGGI_01041 and NDCMDGGI_02039) | -

Genes: NDCMDGGI_00084, NDCMDGGI_01154, NDCMDGGI_01041, NDCMDGGI_02039, NDCMDGGI_00431